Pathway: Carbon metabolism - Petrocella atlantisensis
KEGG pathway cbar01200
Organism: Petrocella atlantisensis (Prokaryotes > Bacteria > Clostridia > Petrocella)
Genes are placed on KEGG's reference pathway by orthology. The organism may not use every step.
Class: Pathway map

## Glycolysis (Embden-Meyerhof pathway), glucose => pyruvate (module M00001, complete in this genome)
(1) alpha-D-Glucose => alpha-D-Glucose 6-phosphate. ATP + alpha-D-Glucose <=> ADP + alpha-D-Glucose 6-phosphate (R01786, EC 2.7.1.2). Catalysed by glucokinase: PATL70BA_1530, PATL70BA_2405.
(2) alpha-D-Glucose 6-phosphate <=> D-Fructose 6-phosphate (R13199, EC 5.3.1.9). Catalysed by glucose-6-phosphate isomerase: pgi (PATL70BA_1896).
(3) D-Fructose 6-phosphate => D-Fructose 1,6-bisphosphate. ATP + D-Fructose 6-phosphate <=> ADP + D-Fructose 1,6-bisphosphate (R00756, EC 2.7.1.11). Catalysed by 6-phosphofructokinase 1: pfkA (PATL70BA_0705); ATP-dependent phosphofructokinase / diphosphate-dependent phosphofructokinase: pfp (PATL70BA_0556), pfkA (PATL70BA_1700), pfp (PATL70BA_3271).
(4) D-Fructose 1,6-bisphosphate <=> Glycerone phosphate + D-Glyceraldehyde 3-phosphate (R01068, EC 4.1.2.13). Catalysed by fructose-bisphosphate aldolase, class I: fda (PATL70BA_0194); fructose-bisphosphate aldolase, class II: fbaA (PATL70BA_0638).
(5) Glycerone phosphate <=> D-Glyceraldehyde 3-phosphate. D-Glyceraldehyde 3-phosphate <=> Glycerone phosphate (R01015, EC 5.3.1.1). Catalysed by triosephosphate isomerase (TIM): tpiA (PATL70BA_3137).
(6) D-Glyceraldehyde 3-phosphate <=> 3-Phospho-D-glyceroyl phosphate. D-Glyceraldehyde 3-phosphate + Orthophosphate + NAD+ <=> 3-Phospho-D-glyceroyl phosphate + NADH + H+ (R01061, EC 1.2.1.12). Catalysed by glyceraldehyde 3-phosphate dehydrogenase (phosphorylating): gapA (PATL70BA_3135).
(7) 3-Phospho-D-glyceroyl phosphate <=> 3-Phospho-D-glycerate. ATP + 3-Phospho-D-glycerate <=> ADP + 3-Phospho-D-glyceroyl phosphate (R01512, EC 2.7.2.3). Catalysed by phosphoglycerate kinase: pgk (PATL70BA_3136).
(8) 3-Phospho-D-glycerate <=> 2-Phospho-D-glycerate. 2-Phospho-D-glycerate <=> 3-Phospho-D-glycerate (R01518, EC 5.4.2.12). Catalysed by 2,3-bisphosphoglycerate-independent phosphoglycerate mutase: pgm (PATL70BA_3138); 2,3-bisphosphoglycerate-independent phosphoglycerate mutase: apgM (PATL70BA_1010).
(9) 2-Phospho-D-glycerate <=> Phosphoenolpyruvate. 2-Phospho-D-glycerate <=> Phosphoenolpyruvate + H2O (R00658, EC 4.2.1.11). Catalysed by enolase 1/2/3: eno (PATL70BA_3141).
(10) Phosphoenolpyruvate => Pyruvate. ATP + Pyruvate <=> ADP + Phosphoenolpyruvate (R00200, EC 2.7.1.40). Catalysed by pyruvate kinase: pyk (PATL70BA_0892), pyk (PATL70BA_1145).

## Pentose phosphate pathway, non-oxidative phase, fructose-6P => ribose-5P (module M00007, complete in this genome)
(1) D-Fructose 6-phosphate + D-Glyceraldehyde 3-phosphate <=> D-Erythrose 4-phosphate + D-Xylulose 5-phosphate (R01067, EC 2.2.1.1). Catalysed by transketolase: tktA (PATL70BA_1003), PATL70BA_2990, PATL70BA_2991.
(2) D-Erythrose 4-phosphate + D-Fructose 6-phosphate <=> Sedoheptulose 7-phosphate + D-Glyceraldehyde 3-phosphate. Sedoheptulose 7-phosphate + D-Glyceraldehyde 3-phosphate <=> D-Erythrose 4-phosphate + D-Fructose 6-phosphate (R08575, EC 2.2.1.2). Catalysed by transaldolase: tal (PATL70BA_0660), tal (PATL70BA_2414).
(3) Sedoheptulose 7-phosphate + D-Glyceraldehyde 3-phosphate <=> D-Ribose 5-phosphate + D-Xylulose 5-phosphate (R01641, EC 2.2.1.1). Catalysed by transketolase: tktA, PATL70BA_2990, PATL70BA_2991.
(4) D-Xylulose 5-phosphate <=> D-Ribulose 5-phosphate. D-Ribulose 5-phosphate <=> D-Xylulose 5-phosphate (R01529, EC 5.1.3.1). Catalysed by ribulose-phosphate 3-epimerase: rpe (PATL70BA_0034), PATL70BA_0326.
(5) D-Ribulose 5-phosphate <=> D-Ribose 5-phosphate. D-Ribose 5-phosphate <=> D-Ribulose 5-phosphate (R01056, EC 5.3.1.6). Catalysed by ribose 5-phosphate isomerase B: rpiB (PATL70BA_1985).

## Glycine cleavage system (module M00621, complete in this genome)
(1) Glycine + Lipoylprotein <=> [Protein]-S8-aminomethyldihydrolipoyllysine + CO2 (R03425, EC 1.4.4.2). Catalysed by glycine cleavage system P protein (glycine dehydrogenase) subunit 1: gcvPA (PATL70BA_0158); glycine cleavage system P protein (glycine dehydrogenase) subunit 2: gcvPB (PATL70BA_0157).
(2) [Protein]-S8-aminomethyldihydrolipoyllysine + Tetrahydrofolate <=> Dihydrolipoylprotein + 5,10-Methylenetetrahydrofolate + Ammonia (R04125, EC 2.1.2.10). Catalysed by glycine cleavage system T protein (aminomethyltransferase): gcvT (PATL70BA_0160).
(3) Dihydrolipoylprotein => Lipoylprotein. Dihydrolipoylprotein + NAD+ <=> Lipoylprotein + NADH + H+ (R03815, EC 1.8.1.4). Catalysed by dihydrolipoyl dehydrogenase: lpdA (PATL70BA_0156), lpdA (PATL70BA_2412).
(4) From the substrate of step 2: Glycine + Tetrahydrofolate => Ammonia + 5,10-Methylenetetrahydrofolate. Glycine + Tetrahydrofolate + NAD+ <=> 5,10-Methylenetetrahydrofolate + Ammonia + CO2 + NADH + H+ (R01221, EC 1.4.1.27). Catalysed by glycine cleavage system P protein (glycine dehydrogenase) subunit 1: gcvPA; glycine cleavage system P protein (glycine dehydrogenase) subunit 2: gcvPB; dihydrolipoyl dehydrogenase: lpdA; glycine cleavage system T protein (aminomethyltransferase): gcvT; glycine cleavage system H protein: gcvH (PATL70BA_0159).

## Citrate cycle, first carbon oxidation, oxaloacetate => 2-oxoglutarate (module M00010, complete in this genome)
(1) Oxaloacetate + Acetyl-CoA <=> Citrate. Citrate + CoA <=> Acetyl-CoA + H2O + Oxaloacetate (R00351, EC 2.3.3.1, 2.3.3.3). Catalysed by citrate synthase: PATL70BA_1552, PATL70BA_2147; citrate (Re)-synthase: PATL70BA_3279.
(2) Citrate => Isocitrate. Citrate <=> cis-Aconitate + H2O (R01325, EC 4.2.1.3). Catalysed by aconitate hydratase: citB (PATL70BA_2714). Then: Isocitrate <=> cis-Aconitate + H2O (R01900, EC 4.2.1.3). Catalysed by aconitate hydratase: citB. Alternatively: Citrate <=> Isocitrate (R01324, EC 4.2.1.3). Catalysed by aconitate hydratase: citB.
(3) Isocitrate <=> 2-Oxoglutarate. Isocitrate + NAD+ <=> 2-Oxoglutarate + CO2 + NADH + H+ (R00709, EC 1.1.1.41). Catalysed by isocitrate dehydrogenase (NAD+): PATL70BA_3280.

## Pyruvate oxidation, pyruvate => acetyl-CoA (module M00307, complete in this genome)
(1) Pyruvate + Thiamin diphosphate => 2-(alpha-Hydroxyethyl)thiamine diphosphate. Reaction R00014. No gene is listed for this step.
(2) 2-(alpha-Hydroxyethyl)thiamine diphosphate + Enzyme N6-(lipoyl)lysine => [Dihydrolipoyllysine-residue acetyltransferase] S-acetyldihydrolipoyllysine + Thiamin diphosphate. Reaction R03270. No gene is listed for this step.
(3) [Dihydrolipoyllysine-residue acetyltransferase] S-acetyldihydrolipoyllysine => Acetyl-CoA + Enzyme N6-(dihydrolipoyl)lysine. Acetyl-CoA + Enzyme N6-(dihydrolipoyl)lysine <=> CoA + [Dihydrolipoyllysine-residue acetyltransferase] S-acetyldihydrolipoyllysine (R02569, EC 2.3.1.12). Catalysed by pyruvate dehydrogenase E2 component (dihydrolipoyllysine-residue acetyltransferase): PATL70BA_2411.
  Alternative to steps 1-3: Pyruvate => Acetyl-CoA. Pyruvate + CoA + NAD+ <=> Acetyl-CoA + CO2 + NADH + H+ (R00209, EC 1.2.1.104). Catalysed by dihydrolipoyl dehydrogenase: lpdA; pyruvate dehydrogenase E2 component (dihydrolipoyllysine-residue acetyltransferase): PATL70BA_2411. Alternatively: 2 Reduced ferredoxin + Acetyl-CoA + CO2 + 2 H+ <=> 2 Oxidized ferredoxin + Pyruvate + CoA (R01196, EC 1.2.7.1, 1.2.7.11). Catalysed by 2-oxoglutarate/2-oxoacid ferredoxin oxidoreductase subunit alpha: PATL70BA_2274; 2-oxoglutarate/2-oxoacid ferredoxin oxidoreductase subunit beta: PATL70BA_2273; pyruvate-ferredoxin/flavodoxin oxidoreductase: nifJ (PATL70BA_0423). Alternatively: Pyruvate + CoA + Oxidized flavodoxin <=> Acetyl-CoA + CO2 + Reduced flavodoxin (R10866, EC 1.2.8.1). Catalysed by pyruvate-ferredoxin/flavodoxin oxidoreductase: nifJ.
(4) Enzyme N6-(dihydrolipoyl)lysine => Enzyme N6-(lipoyl)lysine. Enzyme N6-(dihydrolipoyl)lysine + NAD+ <=> Enzyme N6-(lipoyl)lysine + NADH + H+ (R07618, EC 1.8.1.4). Catalysed by dihydrolipoyl dehydrogenase: lpdA.

## Cysteine biosynthesis, serine => cysteine (module M00021, complete in this genome)
(1) L-Serine => O-Acetyl-L-serine. L-Serine + Acetyl-CoA <=> O-Acetyl-L-serine + CoA (R00586, EC 2.3.1.30). Catalysed by serine O-acetyltransferase: cysE (PATL70BA_0946).
(2) O-Acetyl-L-serine + Hydrogen sulfide => L-Cysteine. O-Acetyl-L-serine + Hydrogen sulfide <=> L-Cysteine + Acetate (R00897, EC 2.5.1.47). Catalysed by cysteine synthase: cysK (PATL70BA_0417).

## Phosphate acetyltransferase-acetate kinase pathway, acetyl-CoA => acetate (module M00579, complete in this genome)
(1) Acetyl-CoA <=> Acetyl phosphate. Acetyl-CoA + Orthophosphate <=> CoA + Acetyl phosphate (R00230, EC 2.3.1.8). Catalysed by phosphate acetyltransferase: pta (PATL70BA_0045); putative phosphotransacetylase: pduL (PATL70BA_2497).
(2) Acetyl phosphate <=> Acetate. ATP + Acetate <=> ADP + Acetyl phosphate (R00315, EC 2.7.2.1). Catalysed by acetate kinase: ackA (PATL70BA_0046), ackA (PATL70BA_2057).

## Pentose phosphate pathway (Pentose phosphate cycle) (module M00004, partly present)
(1) beta-D-Glucose 6-phosphate => D-Glucono-1,5-lactone 6-phosphate. beta-D-Glucose 6-phosphate + NADP+ <=> D-Glucono-1,5-lactone 6-phosphate + NADPH + H+ (R02736, EC 1.1.1.363, 1.1.1.49). Catalysed by glucose-6-phosphate 1-dehydrogenase: zwf (PATL70BA_3256). Alternatively: beta-D-Glucose 6-phosphate + NAD+ <=> D-Glucono-1,5-lactone 6-phosphate + NADH + H+ (R10907, EC 1.1.1.363). Catalysed by glucose-6-phosphate 1-dehydrogenase: zwf.
(2) D-Glucono-1,5-lactone 6-phosphate => 6-Phospho-D-gluconate. Reaction R02035. No gene is listed for this step.
(3) 6-Phospho-D-gluconate => D-Ribulose 5-phosphate. 6-Phospho-D-gluconate + NADP+ <=> D-Ribulose 5-phosphate + CO2 + NADPH + H+ (R01528, EC 1.1.1.44). Catalysed by 6-phosphogluconate dehydrogenase: gndA (PATL70BA_2077), yqeC (PATL70BA_3255). Alternatively: 6-Phospho-D-gluconate + NAD+ <=> D-Ribulose 5-phosphate + CO2 + NADH + H+ (R10221, EC 1.1.1.343). Catalysed by 6-phosphogluconate dehydrogenase: gndA, yqeC.
(4) D-Ribulose 5-phosphate <=> D-Xylulose 5-phosphate. Reaction R01529 (rpe, PATL70BA_0326), as in step 4 of module M00007.
(5) From the product of step 3: D-Ribulose 5-phosphate <=> D-Ribose 5-phosphate. Reaction R01056 (rpiB), as in step 5 of module M00007.
(6) D-Ribose 5-phosphate + D-Xylulose 5-phosphate <=> Sedoheptulose 7-phosphate + D-Glyceraldehyde 3-phosphate. Reaction R01641 (tktA, PATL70BA_2990, PATL70BA_2991), as in step 3 of module M00007.
(7) Sedoheptulose 7-phosphate + D-Glyceraldehyde 3-phosphate <=> D-Erythrose 4-phosphate + D-Fructose 6-phosphate. Reaction R08575 (tal), as in step 2 of module M00007.
(8) D-Erythrose 4-phosphate + D-Xylulose 5-phosphate <=> D-Fructose 6-phosphate + D-Glyceraldehyde 3-phosphate. Reaction R01067 (tktA, PATL70BA_2990, PATL70BA_2991), as in step 1 of module M00007.
(9) D-Fructose 6-phosphate <=> alpha-D-Glucose 6-phosphate. Reaction R13199 (pgi), as in step 2 of module M00001.
(10) alpha-D-Glucose 6-phosphate <=> beta-D-Glucose 6-phosphate (R02739, EC 5.3.1.9). Catalysed by glucose-6-phosphate isomerase: pgi.

## Semi-phosphorylative Entner-Doudoroff pathway, gluconate => glycerate-3P (module M00308, partly present)
(1) D-Gluconic acid => 2-Dehydro-3-deoxy-D-gluconate. Reaction R01538. No gene is listed for this step.
(2) 2-Dehydro-3-deoxy-D-gluconate => 2-Dehydro-3-deoxy-6-phospho-D-gluconate. ATP + 2-Dehydro-3-deoxy-D-gluconate <=> ADP + 2-Dehydro-3-deoxy-6-phospho-D-gluconate (R01541, EC 2.7.1.45). Catalysed by 2-dehydro-3-deoxygluconokinase: PATL70BA_0654.
(3) 2-Dehydro-3-deoxy-6-phospho-D-gluconate <=> D-Glyceraldehyde 3-phosphate + Pyruvate (R05605, EC 4.1.2.14). Catalysed by 2-dehydro-3-deoxyphosphogluconate aldolase / (4S)-4-hydroxy-2-oxoglutarate aldolase: kdgA (PATL70BA_0655).
(4) D-Glyceraldehyde 3-phosphate <=> 3-Phospho-D-glyceroyl phosphate. Reaction R01061 (gapA), as in step 6 of module M00001.
(5) 3-Phospho-D-glyceroyl phosphate <=> 3-Phospho-D-glycerate. Reaction R01512 (pgk), as in step 7 of module M00001.

## Serine biosynthesis, glycerate-3P => serine (module M00020, partly present)
(1) 3-Phospho-D-glycerate => 3-Phosphonooxypyruvate. 3-Phospho-D-glycerate + NAD+ <=> 3-Phosphonooxypyruvate + NADH + H+ (R01513, EC 1.1.1.95). Catalysed by D-3-phosphoglycerate dehydrogenase / 2-oxoglutarate reductase: PATL70BA_3155.
(2) 3-Phosphonooxypyruvate => O-Phospho-L-serine. O-Phospho-L-serine + 2-Oxoglutarate <=> 3-Phosphonooxypyruvate + L-Glutamate (R04173, EC 2.6.1.52). Catalysed by phosphoserine aminotransferase: serC (PATL70BA_3154).
(3) O-Phospho-L-serine => L-Serine. Reaction R00582. No gene is listed for this step.

## Further reactions
  Acetyl-CoA => Malonyl-CoA. ATP + Acetyl-CoA + HCO3- <=> ADP + Orthophosphate + Malonyl-CoA (R00742, EC 6.4.1.2). Catalysed by acetyl-CoA carboxylase, biotin carboxylase subunit: accC (PATL70BA_1892); acetyl-CoA carboxylase carboxyl transferase subunit alpha: accA (PATL70BA_1894); acetyl-CoA carboxylase carboxyl transferase subunit beta: accD (PATL70BA_1893); acetyl-CoA carboxylase biotin carboxyl carrier protein: accB (PATL70BA_1890).
  Fumarate <=> (S)-Malate. (S)-Malate <=> Fumarate + H2O (R01082, EC 4.2.1.2). Catalysed by fumarate hydratase subunit alpha: PATL70BA_1855; fumarate hydratase subunit beta: PATL70BA_1854.
  D-Erythrose 4-phosphate + Glycerone phosphate => Sedoheptulose 1,7-bisphosphate. Sedoheptulose 1,7-bisphosphate <=> Glycerone phosphate + D-Erythrose 4-phosphate (R01829, EC 4.1.2.13). Catalysed by fructose-bisphosphate aldolase, class I: fda; fructose-bisphosphate aldolase, class II: fbaA.
  Pyruvate => Phosphoenolpyruvate. ATP + Pyruvate + Orthophosphate <=> AMP + Phosphoenolpyruvate + Diphosphate (R00206, EC 2.7.9.1). Catalysed by pyruvate, orthophosphate dikinase: ppdK (PATL70BA_0626).
  Succinyl-CoA <=> 2-Oxoglutarate. 2 Reduced ferredoxin + Succinyl-CoA + CO2 + 2 H+ <=> 2 Oxidized ferredoxin + 2-Oxoglutarate + CoA (R01197, EC 1.2.7.11, 1.2.7.3). Catalysed by 2-oxoglutarate/2-oxoacid ferredoxin oxidoreductase subunit alpha: PATL70BA_2274; 2-oxoglutarate/2-oxoacid ferredoxin oxidoreductase subunit beta: PATL70BA_2273.
  Glycine => L-Serine. 5,10-Methylenetetrahydrofolate + Glycine + H2O <=> Tetrahydrofolate + L-Serine (R00945, EC 2.1.2.1). Catalysed by glycine hydroxymethyltransferase: glyA (PATL70BA_0521).
  Hydroxypyruvate => D-Glycerate. D-Glycerate + NAD+ <=> Hydroxypyruvate + NADH + H+ (R01388, EC 1.1.1.29). Catalysed by glycerate dehydrogenase: hprA (PATL70BA_2998).
  D-Glycerate => 2-Phospho-D-glycerate. D-Glycerate + ATP <=> 2-Phospho-D-glycerate + ADP (R08572, EC 2.7.1.165). Catalysed by glycerate 2-kinase: PATL70BA_2265.
  (S)-Malate <=> Pyruvate. (S)-Malate + NAD+ <=> Pyruvate + CO2 + NADH + H+ (R00214, EC 1.1.1.38). Catalysed by malate dehydrogenase (oxaloacetate-decarboxylating): maeB (PATL70BA_1617).
  Formate + Tetrahydrofolate => 10-Formyltetrahydrofolate. Tetrahydrofolate + Formate + ATP <=> ADP + Orthophosphate + 10-Formyltetrahydrofolate (R00943, EC 6.3.4.3). Catalysed by formate--tetrahydrofolate ligase: fhs (PATL70BA_0411).
  10-Formyltetrahydrofolate => 5,10-Methenyltetrahydrofolate. 5,10-Methenyltetrahydrofolate + H2O <=> 10-Formyltetrahydrofolate + H+ (R01655, EC 3.5.4.9). Catalysed by methylenetetrahydrofolate dehydrogenase (NADP+) / methenyltetrahydrofolate cyclohydrolase: folD (PATL70BA_0410).
  5,10-Methenyltetrahydrofolate => 5,10-Methylenetetrahydrofolate. 5,10-Methylenetetrahydrofolate + NADP+ <=> 5,10-Methenyltetrahydrofolate + NADPH (R01220, EC 1.5.1.5). Catalysed by methylenetetrahydrofolate dehydrogenase (NADP+) / methenyltetrahydrofolate cyclohydrolase: folD.
  D-Ribose 5-phosphate <=> 5-Phospho-alpha-D-ribose 1-diphosphate. ATP + D-Ribose 5-phosphate <=> AMP + 5-Phospho-alpha-D-ribose 1-diphosphate (R01049, EC 2.7.6.1). Catalysed by ribose-phosphate pyrophosphokinase: prs (PATL70BA_1681).
  (Z)-But-2-ene-1,2,3-tricarboxylate <=> (2S,3R)-3-Hydroxybutane-1,2,3-tricarboxylate. (2S,3R)-3-Hydroxybutane-1,2,3-tricarboxylate <=> (Z)-But-2-ene-1,2,3-tricarboxylate + H2O (R04425, EC 4.2.1.99). Catalysed by aconitate hydratase A / 2-methylisocitrate dehydratase: citB.
  D-Glyceraldehyde => D-Glycerate. D-Glyceraldehyde + H2O + Oxidized ferredoxin <=> D-Glycerate + H+ + Reduced ferredoxin (R08571, EC 1.2.7.5). Catalysed by aldehyde:ferredoxin oxidoreductase: aor (PATL70BA_0751).
  Crotonoyl-CoA => Butanoyl-CoA. Butanoyl-CoA + NAD+ <=> Crotonoyl-CoA + NADH + H+ (R01171, EC 1.3.1.44). Catalysed by enoyl-[acyl-carrier protein] reductase / trans-2-enoyl-CoA reductase (NAD+): fabV (PATL70BA_3140).
  2-Oxoglutarate => Succinyl-CoA. 2-Oxoglutarate + CoA + NAD+ <=> Succinyl-CoA + CO2 + NADH + H+ (R08549, EC 1.2.1.105). Catalysed by dihydrolipoyl dehydrogenase: lpdA.
  alpha-D-Glucose 6-phosphate <=> beta-D-Fructose 6-phosphate (R02740, EC 5.3.1.9). Catalysed by glucose-6-phosphate isomerase: pgi.
  L-Serine => Ammonia + Pyruvate. L-Serine <=> Pyruvate + Ammonia (R00220, EC 4.3.1.17, 4.3.1.19). Catalysed by L-serine dehydratase: sdhB (PATL70BA_1535), sdaAA (PATL70BA_1536); threonine dehydratase: tdcB (PATL70BA_2179).
  Ammonia => Carbamoyl phosphate. ATP + Ammonia + HCO3- <=> ADP + Carbamoyl phosphate + H2O (R00150, EC 2.7.2.2). Catalysed by carbamate kinase: yahI (PATL70BA_2735).

## Modules complete in this genome
  Cysteine biosynthesis, serine => cysteine (M00021)
  Citrate cycle, first carbon oxidation, oxaloacetate => 2-oxoglutarate (M00010)
  Glycolysis, core module involving three-carbon compounds (M00002)
  PRPP biosynthesis, ribose-5P => PRPP (M00005)
  Glycolysis (Embden-Meyerhof pathway), glucose => pyruvate (M00001)
  Pentose phosphate pathway, non-oxidative phase, fructose-6P => ribose-5P (M00007)
  Glycine cleavage system (M00621)
  Phosphate acetyltransferase-acetate kinase pathway, acetyl-CoA => acetate (M00579)
  Pyruvate oxidation, pyruvate => acetyl-CoA (M00307)
